One subsystem of AGORA2 Staphylococcus aureus subsp aureus 21196, a genome-scale metabolic model of Staphylococcus aureus subsp aureus 21196, version 2.01: 10 reactions and 8 genes.

reaction | equation | compartment | EC | gene rule | PMID
NAD Kinase | ATP + Nicotinamide adenine dinucleotide → ADP + proton + Nicotinamide adenine dinucleotide phosphate | cytosol | 2.7.1.23 | SA21196_RS10460 | -
NAD kinase (dTTP) | dTTP + Nicotinamide adenine dinucleotide → dTDP + proton + Nicotinamide adenine dinucleotide phosphate | cytosol | 2.7.1.23 | SA21196_RS10460 | -
Purine-Nucleoside Phosphorylase | hydrogenphosphate + N-Ribosylnicotinamide ⇌ proton + Nicotinamide + alpha-D-Ribose 1-phosphate | cytosol | 2.4.2.-, 2.4.2.1 | SA21196_RS08470 or SA21196_RS05995 | -
nicotinamidase | Water + Nicotinamide → Nicotinate + Ammonium | cytosol | 3.5.1.19 | SA21196_RS11580 | -
NAPRTase | proton + Nicotinate + 5-Phospho-alpha-D-ribose 1-diphosphate → Nicotinate D-ribonucleotide + Diphosphate | cytosol | 2.4.2.11 | SA21196_RS11555 | -
Nicotinate-Nucleotide Adenylyltransferase | ATP + proton + Nicotinate D-ribonucleotide → Deamino-NAD+ + Diphosphate | cytosol | 2.7.7.1, 2.7.7.18 | 904729.3.1986_4.peg | -
NAD synthase (nh3) | ATP + Deamino-NAD+ + Ammonium → AMP + proton + Nicotinamide adenine dinucleotide + Diphosphate | cytosol | 6.3.1.5, 6.3.5.1 | 904729.3.1441.peg | -
Nicotinate-nucleotide dimethylbenzimidazole phosphoribosyltransferase | 5,6-Dimethylbenzimidazole + Nicotinate D-ribonucleotide → N1-(5-Phospho-alpha-D-ribosyl)-5,6-dimethylbenzimidazole + proton + Nicotinate | cytosol | 2.4.2.21 | - | -
nucleotide phosphatase | proton + Nicotinate + alpha-D-Ribose 1-phosphate ⇌ Nicotinate D-ribonucleoside + hydrogenphosphate | cytosol | 2.4.2.1 | SA21196_RS05995 or SA21196_RS08470 | -
Nicotinate D-Ribonucleotide Phosphohydrolase | Water + Nicotinate D-ribonucleotide → Nicotinate D-ribonucleoside + hydrogenphosphate | cytosol | 3.1.3.-, 3.1.3.5 | SA21196_RS05285 | -

Subsystem: NAD metabolism